GCA_025147325.1 (dienerlab/2026_strain_course): L-tyrosine degradation IV (to 4-methylphenol)
Organism: an organism or community that the file does not name
12 reactions and 2 genes.

1. methionine aminotransferase (rxn11208_c0), EC 2.6.1.1, 2.6.1.57, 2.6.1.5, 2.6.1.27
   L-Tyrosine + 4-methylthio 2-oxobutyrate <-> L-Methionine + p-hydroxyphenylpyruvate  (cytosol)
   Genes: CP102262_1_1088 or CP102262_1_1564

2. 2-keto-4-methylthiobutyrate transamination (rxn05108_c0), EC 2.6.1.1, 2.6.1.57, 2.6.1.27
   L-Glutamate + 4-methylthio 2-oxobutyrate <-> 2-Oxoglutarate + L-Methionine  (cytosol)
   Genes: CP102262_1_1088 or CP102262_1_1564
   KEGG R07396; MetaNetX MNXR95923

3. L-Aspartate:2-oxoglutarate aminotransferase (rxn00260_c0), EC 2.6.1.1, 2.6.1.57, 2.6.1.27
   2-Oxoglutarate + L-Aspartate <-> L-Glutamate + Oxaloacetate  (cytosol)
   Genes: CP102262_1_1088 or CP102262_1_1564
   KEGG R00355; MetaNetX MNXR96079

4. L-Tryptophan:2-oxoglutarate aminotransferase (rxn00483_c0), EC 2.6.1.1, 2.6.1.57, 2.6.1.27
   2-Oxoglutarate + L-Tryptophan <-> L-Glutamate + Indolepyruvate  (cytosol)
   Genes: CP102262_1_1088 or CP102262_1_1564
   KEGG R00684; MetaNetX MNXR104947

5. L-Phenylalanine:2-oxoglutarate aminotransferase (rxn00493_c0), EC 2.6.1.1, 2.6.1.57, 2.6.1.27
   2-Oxoglutarate + L-Phenylalanine <-> L-Glutamate + Phenylpyruvate  (cytosol)
   Genes: CP102262_1_1088 or CP102262_1_1564
   MetaNetX MNXR102631

6. L-Tyrosine:2-oxoglutarate aminotransferase (rxn00527_c0), EC 2.6.1.1, 2.6.1.57, 2.6.1.27
   2-Oxoglutarate + L-Tyrosine <-> L-Glutamate + p-hydroxyphenylpyruvate  (cytosol)
   Genes: CP102262_1_1088 or CP102262_1_1564
   KEGG R00734; MetaNetX MNXR105000

7. L-Cysteine:2-oxoglutarate aminotransferase (rxn00647_c0), EC 2.6.1.1, 2.6.1.57, 2.6.1.27
   2-Oxoglutarate + L-Cysteine <-> L-Glutamate + Mercaptopyruvate  (cytosol)
   Genes: CP102262_1_1088 or CP102262_1_1564
   KEGG R00895, R00896; MetaNetX MNXR96990

8. L-Cysteate:2-oxoglutarate aminotransferase (rxn01757_c0), EC 2.6.1.1, 2.6.1.57, 2.6.1.27
   2-Oxoglutarate + L-Cysteate <-> L-Glutamate + 3-Sulfopyruvate  (cytosol)
   Genes: CP102262_1_1088 or CP102262_1_1564
   KEGG R02433; MetaNetX MNXR95161

9. 3-Sulfino-L-alanine:2-oxoglutarate aminotransferase (rxn01906_c0), EC 2.6.1.1, 2.6.1.57, 2.6.1.27
   2-Oxoglutarate + 3-Sulfinoalanine <-> L-Glutamate + 3-Sulfinopyruvate  (cytosol)
   Genes: CP102262_1_1088 or CP102262_1_1564
   KEGG R02619; MetaNetX MNXR107620

10. 5-Hydroxy-L-tryptophan:2-oxoglutarate aminotransferase (rxn01947_c0), EC 2.6.1.1, 2.6.1.57, 2.6.1.27
   2-Oxoglutarate + 5-Hydroxy-L-tryptophan <-> L-Glutamate + 5-Hydroxyindolepyruvate  (cytosol)
   Genes: CP102262_1_1088 or CP102262_1_1564
   MetaNetX MNXR107675

11. L-erythro-4-Hydroxyglutamate:2-oxoglutarate aminotransferase (rxn15507_c0), EC 2.6.1.1, 2.6.1.57, 2.6.1.27
   2-Oxoglutarate + (2S,4R)-2-amino-4-hydroxypentanedioate <-> L-Glutamate + (2R)-2-hydroxy-4-oxopentanedioate  (cytosol)
   Genes: CP102262_1_1088 or CP102262_1_1564

12. L-arogenate:2-oxoglutarate aminotransferase (rxn01270_c0), EC 2.6.1.1, 2.6.1.57, 2.6.1.27
   Oxaloacetate + Pretyrosine <-> L-Aspartate + Prephenate  (cytosol)
   Genes: CP102262_1_1088 or CP102262_1_1564
   KEGG R01731; MetaNetX MNXR107146

Genes: CP102262_1_1088, CP102262_1_1564